One subsystem of AGORA 1.03 Bifidobacterium scardovii JCM 12489 = DSM 13734, a genome-scale metabolic model of Bifidobacterium scardovii JCM 12489 = DSM 13734: 171 reactions and 114 genes.

reaction | equation | compartment | EC | gene rule | PMID
Demand for ATP, Cytosolic | ATP + H2O -> ADP + H+ + phosphate | cytosol | - | g.239975.CDS.1401 or g.239975.CDS.171 | -
DNA replication | -> DNA replication | cytosol | - | g.239975.CDS.2019 and unknown gene and g.239975.CDS.1868 and unknown gene and g.239975.CDS.1566 and g.239975.CDS.594 and g.239975.CDS.978 and g.239975.CDS.2653 and g.239975.CDS.341 and unknown gene and g.239975.CDS.230 and g.239975.CDS.114 and g.239975.CDS.207 and g.239975.CDS.1040 and g.239975.CDS.78 and g.239975.CDS.2286 and (g.239975.CDS.883 or g.239975.CDS.2204 or g.239975.CDS.1029) and g.239975.CDS.1484 and g.239975.CDS.376 and g.239975.CDS.2079 and (g.239975.CDS.2209 or g.239975.CDS.967 or g.239975.CDS.1766 or g.239975.CDS.2353 or g.239975.CDS.100) and g.239975.CDS.2392 and unknown gene | -
Protein biosynthesis | -> Protein biosynthesis | cytosol | - | g.239975.CDS.705 and g.239975.CDS.523 and g.239975.CDS.957 and g.239975.CDS.2130 and g.239975.CDS.863 and g.239975.CDS.1638 and g.239975.CDS.816 and g.239975.CDS.650 and g.239975.CDS.442 and g.239975.CDS.1583 and unknown gene and g.239975.CDS.819 and g.239975.CDS.667 and (g.239975.CDS.1107 or g.239975.CDS.2043) and g.239975.CDS.922 and g.239975.CDS.741 and g.239975.CDS.701 and g.239975.CDS.304 and g.239975.CDS.2132 and g.239975.CDS.320 and g.239975.CDS.1113 and g.239975.CDS.173 and g.239975.CDS.888 and unknown gene and g.239975.CDS.36 and g.239975.CDS.1578 and g.239975.CDS.1419 and g.239975.CDS.254 and g.239975.CDS.339 and g.239975.CDS.1782 and g.239975.CDS.985 and g.239975.CDS.1894 and g.239975.CDS.926 and g.239975.CDS.1565 and unknown gene and g.239975.CDS.1126 and g.239975.CDS.1275 and g.239975.CDS.1874 and g.239975.CDS.351 and g.239975.CDS.2068 and g.239975.CDS.199 and (g.239975.CDS.2109 or g.239975.CDS.1273) and g.239975.CDS.2514 and g.239975.CDS.201 and g.239975.CDS.998 and unknown gene and g.239975.CDS.599 and g.239975.CDS.2138 and (g.239975.CDS.455 or g.239975.CDS.1546) and g.239975.CDS.2176 and g.239975.CDS.337 and g.239975.CDS.935 and (g.239975.CDS.1114 or g.239975.CDS.2598) and g.239975.CDS.670 and g.239975.CDS.1907 and g.239975.CDS.991 and g.239975.CDS.2115 and g.239975.CDS.865 and g.239975.CDS.95 and g.239975.CDS.1800 and g.239975.CDS.573 and g.239975.CDS.2238 and (g.239975.CDS.8 or g.239975.CDS.1139) and g.239975.CDS.1089 and g.239975.CDS.1567 and g.239975.CDS.41 and g.239975.CDS.1900 and g.239975.CDS.924 and g.239975.CDS.2530 and g.239975.CDS.1649 and g.239975.CDS.758 and g.239975.CDS.1723 and g.239975.CDS.417 and g.239975.CDS.693 and unknown gene and g.239975.CDS.1330 and g.239975.CDS.706 | -
RNA transcription | -> RNA transcription | cytosol | - | unknown gene and g.239975.CDS.104 and g.239975.CDS.587 and g.239975.CDS.638 and g.239975.CDS.2608 and g.239975.CDS.2006 and g.239975.CDS.163 and unknown genes and g.239975.CDS.2221 and (g.239975.CDS.637 or g.239975.CDS.1421) and unknown gene and g.239975.CDS.2278 | -
Boundary reactions, cytosol, leaves the system: 5-Methylthio-D-ribose; L-homocysteine.
Boundary reactions, cytosol, both ways: 4,5-dihydroxy-2,3-pentanedione; Produced biomass; Reduced glutathione; Menaquinone 7; Menaquinone 8; Protoheme; Ubiquinone-8; Siroheme.
Boundary reactions, extracellular space, both ways: 1,2-Diacyl-sn-glycerol (dioctadecanoyl, n-C18:0); 2-Demethylmenaquinone 8; 2-Oxobutanoate; L-dopa; 5-hydroxy-L-tryptophan; Tyr-194 of apo-glycogenin protein (primer for glycogen synthesis); acetate; acetaldehyde; N-acetyl-D-glucosamine; Adenine; Adenosine; L-alanine; L-alanyl-L-aspartate; L-alanyl-L-glutamine; L-alanyl-L-glutamate; L-alanylglycine; L-alanyl-L-histidine; L-alanyl-L-leucine; L-alanyl-L-threonine; L-arabinose; Arabinotriose; Arbutin; L-asparagine; L-aspartate(1-); Biotin; calcium(2+); Cadmium; L-cysteinylglycine; Choline; Choline sulfate; N,N-diacetylchitobiose; Chloride; carbon dioxide; Co2+; L-Carnitine; cytosine; Cu2+; L-cysteine; Cytidine; 2-deoxyadenosine; Dextrin; Deoxyguanosine; dopaminium(1+); 2-deoxy-D-ribose; ethanol; Fe2+; Fe3+; Folate; Formate; D-Fructose; D-Galactose; galactitol; D-Galacturonate; D-Glucosamine; glycolaldehyde; D-glucose; L-glutamine; L-glutamate(1-); Glycine; Glycyl-L-asparagine; Glycyl-L-aspartate; glycine betaine; Glycerol; Glycerol 3-phosphate; Gly-Cys; Glycyl-L-glutamine; Glycyl-L-glutamate; glycogen, structure 2 (glycogenin-1,6-{7[1,4-Glc], 4[1,4-Glc]}); glycogen, structure 4 (glycogenin-1,6-{2[1,4-Glc], [1,4-Glc]}); glycogen, structure 5 (glycogenin-2[1,4-Glc]); Glycylleucine; Glycyl-L-methionine; Glycylphenylalanine; Glycylproline; Glycyl-L-tyrosine; Guanine; proton; Water; Hydrogen sulfide; Hg2+; L-histidine; histamium; Hypoxanthine; L-isoleucine; indole-3-acetate; potassium; (S)-lactate; Lactose; L-leucine; L-lysinium(1+); Maltose; Maltohexaose; maltotriose; D-Mannose; mannotriose (beta-1,4); Melibiose; methanol; D-Methionine; L-methionine; L-methionyl-L-alanine; L-methionine-R-sulfoxide; L-Methionine Sulfoxide; magnesium; Mn2+; D-Mannitol; Menaquinone 8; Sodium; Nicotinate; Ammonium; NMN; O2; octadecanoate (n-C18:0); Ornithine; Lead; pectins; L-phenylalanine; Protoheme; hydrogenphosphate; (R)-Pantothenate; propionate; Diphosphate; L-proline; Putrescine; Pyridoxamine; Pyridoxal; Pyridoxine; Ubiquinone-8; Raffinose; D-ribose; Riboflavin; Salicin; D-glucitol; L-serine; Siroheme; sulfate; Spermidine; serotonin(1+); Stachyose; Succinate; Sucrose; Thiamin; L-threonine; Thymidine; Trehalose; L-tryptophan; tryptaminium; thiosulfate(2-); tetradecanoate (n-C14:0); tyraminium; L-tyrosine.
Boundary reactions, extracellular space, both ways: uracil; Uridine; L-valine; Xanthine; aldehydo-D-xylose; Oat spelt xylan, MW 79200 (DOI: 10.1002/masy.200551405) = 528 xyl_D; Zinc.

Subsystem: Exchange/demand reaction